One subsystem of 1122157.5 (emmamglass/ProbioticsAndWomensHealth), a genome-scale metabolic model of Laribacter hongkongensis DSM 14985: 3 reactions and 3 genes.
The model file names no subsystems; reactions are grouped by the subsystem or pathway that their identifiers have in BiGG, VMH, KEGG or MetaCyc, so a group may be only a fragment of its pathway.
The model names genes by KEGG entries, such as lxy:O159_27230. These are probably homologs, not this organism's own genes.

1. Beta-D-Glucosyl-2-Coumarinate Glucohydrolase, EC 3.2.1.21
   beta-D-Glucosyl-2-coumarinate + H2O <=> beta-D-Glucose + 2-Coumarinate  (cytosol)
   Genes: lxy:O159_27230 or now:GBF35_11770

2. phenylacrylic acid decarboxylase, EC 4.1.1.-
   4-Coumarate + H+ => 4-Vinylphenol + CO2  (cytosol)
   Genes: lhk:LHK_02032

3. rxn02415, EC 4.1.1.-
   Caffeate + H+ => 3,4-Dihydroxystyrene + CO2  (cytosol)
   Genes: lhk:LHK_02032

Subsystem: Phenylpropanoid biosynthesis